Path2Models BMID000000140463: Bisphenol degradation
Organism: Ralstonia metallidurans (strain CH34 / ATCC 43123 / DSM 2839)
7 reactions and 4 genes.
The model assigns no subsystems; reactions are grouped by the KEGG pathway of their KEGG reaction, so a group may be only a fragment of its pathway. Arrows are two-way because the pipeline did not curate directions.

reaction | equation | compartment | EC | gene rule | PMID
MNXR18597_i: R09102 | Bis(4-hydroxyphenyl)methane ⇌ Bis(4-hydroxyphenyl)methanol | intracellular | 1.14.-.- | Rmet_1812 or Rmet_5516 | -
MNXR18599_i: R09104 | 4,4'-Dihydroxybenzophenone ⇌ 4-Hydroxyphenyl-4-hydroxybenzoate | intracellular | 1.14.-.- | Rmet_1812 or Rmet_5516 | -
MNXR16965_i: R06884 | H2O + 2,2-bis(4-hydroxyphenyl)-1-propanol + NAD(+) ⇌ H(+) + NADH(2-) + bisphenol A + dioxygen | intracellular | 1.14.13.- | Rmet_3854 | -
MNXR16964_i: R06883 | H2O + 1,2-bis(4-hydroxyphenyl)propan-2-ol + NAD(+) ⇌ H(+) + NADH(2-) + bisphenol A + dioxygen | intracellular | 1.14.-.- | Rmet_1812 or Rmet_5516 | -
MNXR16969_i: R06888 | H2O + 2,3-Bis(4-hydroxyphenyl)-1,2-propanediol + NAD(+) ⇌ H(+) + NADH(2-) + 2,2-bis(4-hydroxyphenyl)-1-propanol + dioxygen | intracellular | 1.14.-.- | Rmet_1812 or Rmet_5516 | -
MNXR16972_i: R06891 | H(+) + NADH(2-) + 4'-hydroxyacetophenone ⇌ 4-(1-hydroxyethyl)phenol + NAD(+) | intracellular | 1.1.1.- | MetaCyc_GJ5G_1396_MONOMER | -
MNXR16971_i: R06890 | H2O + NADP(+) + 4-(1-hydroxyethyl)phenol ⇌ H(+) + dioxygen + NADPH + 4-ethylphenol | intracellular | 1.14.13.- | Rmet_3854 | -